One subsystem of Path2Models BMID000000140325, a genome-scale metabolic model of Ammonifex degensii (strain DSM 10501 / KC4): 6 reactions and 5 genes.
The model assigns no subsystems; reactions are grouped by the KEGG pathway of their KEGG reaction, so a group may be only a fragment of its pathway. Arrows are two-way because the pipeline did not curate directions.

reaction | equation | compartment | EC | gene rule | PMID
R07765 | H(+) + NADH(2-) + (2E)-Octadecenoyl-[acp] ⇌ Octadecanoyl-[acyl-carrier protein] + NAD(+) | intracellular | 1.3.1.93 | Adeg_0903 | -
R07764 | H2O + (2E)-Octadecenoyl-[acp] ⇌ 3-Hydroxyoctadecanoyl-[acp] | intracellular | 4.2.1.134 | Adeg_1972 | -
R07763 | H(+) + 3-Oxostearoyl-[acp] + NADPH ⇌ 3-Hydroxyoctadecanoyl-[acp] + NADP(+) | intracellular | 1.1.1.100 | Adeg_0958 | -
R07759 | H(+) + 3-oxooctadecanoyl-CoA(4-) + NADPH ⇌ 3-hydroxyoctadecanoyl-CoA(4-) + NADP(+) | intracellular | 1.1.1.-, 1.1.1.211, 1.1.1.330 | Adeg_0958 | -
R07762 | CO(2) + 3-Oxostearoyl-[acp] + holo-[acyl-carrier protein] ⇌ carboxyacetyl-[acyl-carrier protein] + palmitoyl-[acyl-carrier protein] | intracellular | 2.3.1.179, 2.3.1.199, 2.3.1.41 | Adeg_0960 | -
Palmitoyl-CoA hydrolase | H2O + palmitoyl-CoA ⇌ H(+) + palmitate + CoA | intracellular | 3.1.2.2, 3.1.2.22 | Adeg_1597 | -

Subsystem: Biosynthesis of unsaturated fatty acids